Valine, leucine, and isoleucine metabolism in Escherichia coli P0305260 6
Subsystem of AGORA2 Escherichia coli P0305260 6, a genome-scale metabolic model of Escherichia coli P0305260 6, version 2.01. It holds 29 reactions and 29 genes.

1. acyl-CoA dehydrogenase (Isobutiryl-CoA), EC 1.3.8.1
   2 isobutyryl-CoA(4-) + O2 → 2 2-Methylprop-2-enoyl-CoA + 2 H2O  (cytosol)
   Genes: ECP03052606_RS01175

2. dihydroxy-acid dehydratase (2,3-dihydroxy-3-methylbutanoate), EC 4.2.1.9
   (R)-2,3-Dihydroxy-3-methylbutanoate → 3-methyl-2-oxobutanoate + H2O  (cytosol)
   Genes: 1116080.3.3963.peg

3. 3-methyl-2-oxobutanoate synthase, EC 2.3.3.13, 4.1.3.12
   3-Carboxy-3-hydroxy-4-methylpentanoate + CoA + H+ ⇌ 3-methyl-2-oxobutanoate + Acetyl-CoA + H2O  (cytosol)
   Genes: 1116080.3.60.peg

4. Valine Transaminase, EC 2.6.1.42, 2.6.1.6
   2-Oxoglutarate + L-valine ⇌ 3-methyl-2-oxobutanoate + L-glutamate  (cytosol)
   Genes: 1116080.3.3962_18.peg

5. Valine-pyruvate aminotransferase, reversible, EC 2.6.1.66
   Pyruvate + L-valine ⇌ 3-methyl-2-oxobutanoate + L-alanine  (cytosol)
   Genes: 1116080.3.3722.peg

6. Isoleucine Transaminase, EC 2.6.1.42
   2-Oxoglutarate + L-isoleucine ⇌ 3-methyl-2-oxopentanoate + L-glutamate  (cytosol)
   Genes: 1116080.3.3962_18.peg

7. 2-oxoisovalerate dehydrogenase (acylating; 3-methyl-2-oxopentanoate), EC 1.2.1.25
   3-methyl-2-oxopentanoate + CoA + NAD+ → 2-methylbutanoyl-CoA(4-) + CO2 + NADH  (cytosol)

8. (S)-2-methylbutanoyl-CoA:oxygen 2,3-oxidoreductase, EC 1.3.8.1
   2 2-methylbutanoyl-CoA(4-) + O2 → 2 2-methylcrotonoyl-CoA(4-) + 2 H2O  (cytosol)
   Genes: ECP03052606_RS01175

9. Leucine Transaminase, EC 2.6.1.42, 2.6.1.6, 2.6.1.67
   2-Oxoglutarate + L-leucine ⇌ 4-methyl-2-oxopentanoate + L-glutamate  (cytosol)
   Genes: 1116080.3.3962_18.peg

10. 2-oxoisovalerate dehydrogenase (acylating; 4-methyl-2-oxopentaoate), EC 1.2.1.25
   4-methyl-2-oxopentanoate + CoA + NAD+ ⇌ CO2 + Isovaleryl-CoA + NADH  (cytosol)

11. 3 hydroxyisobutyrate dehydrogenase, EC 1.1.1.31
   3-hydroxy-2-methylpropanoate + NAD+ → 2-methyl-3-oxopropanoate + H+ + NADH  (cytosol)
   Genes: ECP03052606_RS12670 or ECP03052606_RS20575

12. (2R,3S)-3-methylmalate:NAD+ oxidoreductase
   D-erythro-3-Methylmalate + NAD+ → 2-Oxobutanoate + CO2 + NADH  (cytosol)
   Genes: 1116080.3.59.peg

13. (S)-2-Aceto-2-hydroxybutanoate pyruvate-lyase (carboxylating), EC 2.2.1.6
   2-Oxobutanoate + Hydroxy ethyl Thiamin diphosphate ⇌ (S)-2-Aceto-2-hydroxybutanoate + Thiamine diphosphate  (cytosol)
   Genes: 1116080.3.3871_7.peg or 1116080.3.3872_6.peg or 1116080.3.3960_6.peg or 1116080.3.3961_7.peg or 1116080.3.63_6.peg or 1116080.3.64_7.peg

14. (S)-2-Aceto-2-hydroxybutanoate isomerase, EC 1.1.1.86, 5.4.99.3
   (S)-2-Aceto-2-hydroxybutanoate ⇌ (R)-3-Hydroxy-3-methyl-2-oxopentanoate  (cytosol)
   Genes: ECP03052606_RS20220

15. (R)-2,3-Dihydroxy-3-methylpentanoate:NADP+ oxidoreductase, EC 1.1.1.86
   (R)-2,3-Dihydroxy-3-methylpentanoate + NADP+ ⇌ (R)-3-Hydroxy-3-methyl-2-oxopentanoate + H+ + NADPH  (cytosol)
   Genes: ECP03052606_RS20220

16. ketol-acid reductoisomerase (2-Acetolactate), EC 1.1.1.86
   (S)-2-Aceto-2-hydroxybutanoate + H+ + NADPH ⇌ (R)-2,3-Dihydroxy-3-methylpentanoate + NADP+  (cytosol)
   Genes: 1116080.3.3966.peg

17. Dihydroxy-acid dehydratase (2,3-dihydroxy-3-methylpentanoate), EC 4.2.1.9
   (R)-2,3-Dihydroxy-3-methylpentanoate → 3-methyl-2-oxopentanoate + H2O  (cytosol)
   Genes: 1116080.3.3963.peg

18. pyruvatethiamin diphosphate acetaldehydetransferase, EC 2.2.1.6
   H+ + Pyruvate + Thiamine diphosphate → CO2 + Hydroxy ethyl Thiamin diphosphate  (cytosol)
   Genes: ((ECP03052606_RS19710 or ECP03052606_RS00330 or ECP03052606_RS20190) and (ECP03052606_RS00335 or ECP03052606_RS19705 or ECP03052606_RS20195)) or ECP03052606_RS00515

19. 2-Acetolactate pyruvate-lyase (carboxylating), EC 2.2.1.6
   (S)-2-Acetolactate + Thiamine diphosphate ⇌ Hydroxy ethyl Thiamin diphosphate + Pyruvate  (cytosol)
   Genes: 1116080.3.3871_7.peg or 1116080.3.3872_6.peg or 1116080.3.3960_6.peg or 1116080.3.3961_7.peg or 1116080.3.63_6.peg or 1116080.3.64_7.peg

20. Lipoamide synthase, EC 1.2.4.1
   S-Acetyldihydrolipoamide + Thiamine diphosphate → Hydroxy ethyl Thiamin diphosphate + lipoamide  (cytosol)
   Genes: ECP03052606_RS00515

21. 3-isopropylmalate dehydrogenase (EC 1.1.1.85)
   3-Carboxy-2-hydroxy-4-methylpentanoate + NAD+ ⇌ 3-Carboxy-4-methyl-2-oxopentanoate + H+ + NADH  (cytosol)
   Genes: 1116080.3.59.peg

22. 2-Oxo-4-methyl-3-carboxypentanoate decarboxylation, EC 1.1.1.85
   3-Carboxy-4-methyl-2-oxopentanoate + H+ → 4-methyl-2-oxopentanoate + CO2  (cytosol)

23. 3-isopropylmalate dehydratase, EC 4.2.1.33
   3-Carboxy-2-hydroxy-4-methylpentanoate ⇌ 2-Isopropylmaleate + H2O  (cytosol)
   Genes: 1116080.3.57_16.peg or 1116080.3.58_15.peg

24. 2-isopropylmalate hydratase, EC 4.2.1.33
   2-Isopropylmaleate + H2O ⇌ 3-Carboxy-3-hydroxy-4-methylpentanoate  (cytosol)
   Genes: 1116080.3.57_16.peg or 1116080.3.58_15.peg

25. ketol-acid reductoisomerase (2,3-dihydroxy-3-methylbutanoate), EC 1.1.1.86
   (R)-2,3-Dihydroxy-3-methylbutanoate + NADP+ ⇌ (S)-2-Acetolactate + H+ + NADPH  (cytosol)
   Genes: 1116080.3.3966.peg

26. (S)-2-Acetolactate isomerase, EC 5.4.99.3, 1.1.1.86
   (S)-2-Acetolactate ⇌ 2-Oxo-3-hydroxyisovalerate  (cytosol)
   Genes: 1116080.3.3966.peg

27. ketol-acid reductoisomerase (2,3-dihydroxy-3-methylbutanoate), EC 1.1.1.86
   (R)-2,3-Dihydroxy-3-methylbutanoate + NADP+ ⇌ 2-Oxo-3-hydroxyisovalerate + H+ + NADPH  (cytosol)
   Genes: 1116080.3.3966.peg

28. 2-Methylacetyl-CoA thiolase, EC 2.3.1.16
   2-methylacetoacetyl-CoA(4-) + CoA → Acetyl-CoA + Propanoyl-CoA  (cytosol)
   Genes: ECP03052606_RS12675 or ECP03052606_RS20570 or ECP03052606_RS12055

29. Methylmalonyl Coenzyme A Decarboxylase, EC 4.1.1.9
   H+ + (S)-methylmalonyl-CoA(5-) → CO2 + Propanoyl-CoA  (cytosol)
   Genes: ECP03052606_RS15610